Metabolic pathways - Streptomyces coralus (part 9 of 9)
KEGG pathway scoa01100
Organism: Streptomyces coralus (Prokaryotes > Bacteria > Actinomycetota > Streptomyces)
Projected from a reference pathway through KEGG orthologs, so not all of it need apply to this organism.

[Further reactions]
Imidazole-4-acetaldehyde <=> Imidazole-4-acetate. Imidazole-4-acetaldehyde + NAD+ + H2O <=> Imidazole-4-acetate + NADH + H+ (R04065, EC 1.2.1.3). Catalysed by aldehyde dehydrogenase (NAD+): QU709_05235, QU709_15190, QU709_18265, QU709_30915, QU709_34885, QU709_37620, QU709_43010, QU709_44495, QU709_45430.
N-Methylhistamine <=> Methylimidazole acetaldehyde. N-Methylhistamine + H2O + Oxygen <=> Methylimidazole acetaldehyde + Ammonia + Hydrogen peroxide (R04674, EC 1.4.3.4). Catalysed by monoamine oxidase: QU709_45910.
Mannitol <=> D-Mannitol 1-phosphate. D-Mannitol 1-phosphate + H2O <=> Mannitol + Orthophosphate (R02167, EC 3.1.3.22). Catalysed by mannitol-1-/sugar-/sorbitol-6-phosphatase: QU709_08275, QU709_30755, QU709_35860.
Nicotinamide-beta-riboside <=> Nicotinamide. Nicotinamide-beta-riboside + Orthophosphate <=> Nicotinamide + alpha-D-Ribose 1-phosphate (R02294, EC 2.4.2.1). Catalysed by purine-nucleoside phosphorylase: QU709_15165; purine-nucleoside phosphorylase: deoD.
Nicotinamide-beta-riboside <=> Nicotinamide D-ribonucleotide. Nicotinamide D-ribonucleotide + H2O <=> Nicotinamide-beta-riboside + Orthophosphate (R02323, EC 3.1.3.5). Catalysed by 5'-nucleotidase: QU709_22695; 5'-nucleotidase: QU709_26785.
Nicotinamide D-ribonucleotide <=> NAD+. NAD+ + H2O <=> AMP + Nicotinamide D-ribonucleotide (R00103, EC 3.6.1.22). Catalysed by NAD+ diphosphatase: nudC.
Nicotinamide D-ribonucleotide <=> NAD+. ATP + Nicotinamide D-ribonucleotide <=> Diphosphate + NAD+ (R00137, EC 2.7.7.18). Catalysed by nicotinate-nucleotide adenylyltransferase: nadD.
Nicotinamide D-ribonucleotide <=> Nicotinate D-ribonucleotide. Nicotinamide D-ribonucleotide + H2O <=> Nicotinate D-ribonucleotide + Ammonia (R02322, EC 3.5.1.42). Catalysed by nicotinamide-nucleotide amidase: QU709_10590.
L-Rhamnose <=> L-Rhamnulose (R02437, EC 5.3.1.14). Catalysed by L-rhamnose isomerase / sugar isomerase: rhaI (QU709_01240), rhaI (QU709_01260).
L-Rhamnulose <=> L-Rhamnulose 1-phosphate. ATP + L-Rhamnulose <=> ADP + L-Rhamnulose 1-phosphate (R03014, EC 2.7.1.5). Catalysed by rhamnulokinase: QU709_01270.
Deoxycytidine <=> Deoxyuridine. Deoxycytidine + H2O <=> Deoxyuridine + Ammonia (R02485, EC 3.5.4.5). Catalysed by cytidine deaminase: QU709_15290, QU709_31515.
Deoxyuridine <=> dUMP. ATP + Deoxyuridine <=> ADP + dUMP (R02099, EC 2.7.1.21). Catalysed by thymidine kinase: QU709_10115.
Deoxyuridine <=> dUMP. dUMP + H2O <=> Deoxyuridine + Orthophosphate (R02102, EC 3.1.3.5). Catalysed by 5'-nucleotidase: QU709_22695; 5'-nucleotidase: QU709_26785.
Deoxyuridine <=> Uracil. Deoxyuridine + Orthophosphate <=> Uracil + 2-Deoxy-D-ribose 1-phosphate (R02484, EC 2.4.2.3, 2.4.2.4, 2.4.2.1). Catalysed by uridine phosphorylase: QU709_35215; thymidine phosphorylase: QU709_15285; purine-nucleoside phosphorylase: QU709_15165; purine-nucleoside phosphorylase: deoD.
(R)-S-Lactoylglutathione <=> Methylglyoxal. (R)-S-Lactoylglutathione <=> Glutathione + Methylglyoxal (R02530, EC 4.4.1.5). Catalysed by lactoylglutathione lyase: QU709_02795.
beta-D-Fructose 6-phosphate <=> alpha-D-Glucose 6-phosphate. alpha-D-Glucose 6-phosphate <=> beta-D-Fructose 6-phosphate (R02740, EC 5.3.1.9). Catalysed by glucose-6-phosphate isomerase: pgi.
2-Deoxy-D-ribose 5-phosphate <=> D-Glyceraldehyde 3-phosphate. 2-Deoxy-D-ribose 5-phosphate <=> D-Glyceraldehyde 3-phosphate + Acetaldehyde (R01066, EC 4.1.2.4). Catalysed by deoxyribose-phosphate aldolase: deoC (QU709_15185).
2-Deoxy-D-ribose 5-phosphate <=> Deoxyribose. 2-Deoxy-D-ribose 5-phosphate + ADP <=> Deoxyribose + ATP (R02750, EC 2.7.1.15). Catalysed by ribokinase: QU709_27445, rbsK.
3-Oxoacyl-[acyl-carrier protein] <=> (3R)-3-Hydroxyacyl-[acyl-carrier protein]. (3R)-3-Hydroxyacyl-[acyl-carrier protein] + NADP+ <=> 3-Oxoacyl-[acyl-carrier protein] + NADPH + H+ (R02767, EC 1.1.1.100). Catalysed by 3-oxoacyl-[acyl-carrier protein] reductase: QU709_01775, QU709_05470, QU709_06625, QU709_07525, QU709_10575, QU709_17265, QU709_20200, QU709_34075, fabG, QU709_37315, QU709_40150, QU709_43640, QU709_44435.
UDP-N-acetylmuramoyl-L-alanine <=> UDP-N-acetylmuramoyl-L-alanyl-D-glutamate. ATP + UDP-N-acetylmuramoyl-L-alanine + D-Glutamate <=> ADP + Orthophosphate + UDP-N-acetylmuramoyl-L-alanyl-D-glutamate (R02783, EC 6.3.2.9). Catalysed by UDP-N-acetylmuramoylalanine--D-glutamate ligase: murD (QU709_32355).
UDP-N-acetylmuramoyl-L-alanyl-gamma-D-glutamyl-L-lysine <=> UDPMurNAc(oyl-L-Ala-D-gamma-Glu-L-Lys-D-Ala-D-Ala). ATP + UDP-N-acetylmuramoyl-L-alanyl-gamma-D-glutamyl-L-lysine + D-Alanyl-D-alanine <=> ADP + Orthophosphate + UDPMurNAc(oyl-L-Ala-D-gamma-Glu-L-Lys-D-Ala-D-Ala) (R04573, EC 6.3.2.10). Catalysed by UDP-N-acetylmuramoyl-tripeptide--D-alanyl-D-alanine ligase: murF.
UDPMurNAc(oyl-L-Ala-D-gamma-Glu-L-Lys-D-Ala-D-Ala) <=> MurAc(oyl-L-Ala-D-gamma-Glu-L-Lys-D-Ala-D-Ala)-diphospho-undecaprenol. UDPMurNAc(oyl-L-Ala-D-gamma-Glu-L-Lys-D-Ala-D-Ala) + di-trans,poly-cis-Undecaprenyl phosphate <=> UMP + MurAc(oyl-L-Ala-D-gamma-Glu-L-Lys-D-Ala-D-Ala)-diphospho-undecaprenol (R05629, EC 2.7.8.13). Catalysed by phospho-N-acetylmuramoyl-pentapeptide-transferase: mraY.
MurAc(oyl-L-Ala-D-gamma-Glu-L-Lys-D-Ala-D-Ala)-diphospho-undecaprenol <=> Undecaprenyl-diphospho-N-acetylmuramoyl-(N-acetylglucosamine)-L-alanyl-gamma-D-glutamyl-L-lysyl-D-alanyl-D-alanine. MurAc(oyl-L-Ala-D-gamma-Glu-L-Lys-D-Ala-D-Ala)-diphospho-undecaprenol + UDP-N-acetyl-alpha-D-glucosamine <=> Undecaprenyl-diphospho-N-acetylmuramoyl-(N-acetylglucosamine)-L-alanyl-gamma-D-glutamyl-L-lysyl-D-alanyl-D-alanine + UDP (R05662, EC 2.4.1.227). Catalysed by UDP-N-acetylglucosamine--N-acetylmuramyl-(pentapeptide) pyrophosphoryl-undecaprenol N-acetylglucosamine transferase: murG.
Undecaprenyl-diphospho-N-acetylmuramoyl-(N-acetylglucosamine)-L-alanyl-gamma-D-glutamyl-L-lysyl-D-alanyl-D-alanine <=> Undecaprenyl-diphospho-N-acetylmuramoyl-(N-acetylglucosamine)-L-alanyl-D-isoglutaminyl-L-lysyl-D-alanyl-D-alanine. ATP + Undecaprenyl-diphospho-N-acetylmuramoyl-(N-acetylglucosamine)-L-alanyl-gamma-D-glutamyl-L-lysyl-D-alanyl-D-alanine + Ammonia <=> ADP + Orthophosphate + Undecaprenyl-diphospho-N-acetylmuramoyl-(N-acetylglucosamine)-L-alanyl-D-isoglutaminyl-L-lysyl-D-alanyl-D-alanine (R05030, EC 6.3.5.13). Catalysed by lipid II isoglutaminyl synthase (glutamine-hydrolysing): QU709_37840; lipid II isoglutaminyl synthase (glutamine-hydrolysing): QU709_37845.
XTP <=> Xanthosine 5'-phosphate. XTP + H2O <=> Xanthosine 5'-phosphate + Diphosphate (R02720, EC 3.6.1.66). Catalysed by XTP/dITP diphosphohydrolase: rdgB.
5-Hydroxyindoleacetaldehyde <=> Serotonin. Serotonin + H2O + Oxygen <=> 5-Hydroxyindoleacetaldehyde + Ammonia + Hydrogen peroxide (R02908, EC 1.4.3.4). Catalysed by monoamine oxidase: QU709_45910.
Pantetheine <=> Pantetheine 4'-phosphate. ATP + Pantetheine <=> ADP + Pantetheine 4'-phosphate (R02971, EC 2.7.1.33). Catalysed by type I pantothenate kinase: coaA; type III pantothenate kinase: QU709_18070.
UDP-N-acetylmuramoyl-L-alanine <=> UDP-N-acetylmuramate. ATP + UDP-N-acetylmuramate + L-Alanine <=> ADP + Orthophosphate + UDP-N-acetylmuramoyl-L-alanine (R03193, EC 6.3.2.8). Catalysed by UDP-N-acetylmuramate--alanine ligase: murC (QU709_09170).
O-Acetyl-L-homoserine <=> L-Cystathionine. O-Acetyl-L-homoserine + L-Cysteine <=> L-Cystathionine + Acetate (R03217, EC 2.5.1.48). Catalysed by cystathionine gamma-synthase: QU709_14930.
4-Trimethylammoniobutanal <=> 4-Trimethylammoniobutanoate. 4-Trimethylammoniobutanal + NAD+ + H2O <=> 4-Trimethylammoniobutanoate + NADH + H+ (R03283, EC 1.2.1.3). Catalysed by aldehyde dehydrogenase (NAD+): QU709_05235, QU709_15190, QU709_18265, QU709_30915, QU709_34885, QU709_37620, QU709_43010, QU709_44495, QU709_45430.
2-Carboxy-2,5-dihydro-5-oxofuran-2-acetate <=> 3-Carboxy-cis,cis-muconate (R03307, EC 5.5.1.2). Catalysed by 3-carboxy-cis,cis-muconate cycloisomerase: pcaB (QU709_05050).
3-Carboxy-cis,cis-muconate <=> 3,4-Dihydroxybenzoate. 3,4-Dihydroxybenzoate + Oxygen <=> 3-Carboxy-cis,cis-muconate (R01631, EC 1.13.11.3). Catalysed by protocatechuate 3,4-dioxygenase, alpha subunit: pcaG (QU709_05045); protocatechuate 3,4-dioxygenase, beta subunit: pcaH (QU709_05040).
2-Carboxy-2,5-dihydro-5-oxofuran-2-acetate <=> 2-Oxo-2,3-dihydrofuran-5-acetate. 2-Carboxy-2,5-dihydro-5-oxofuran-2-acetate <=> 2-Oxo-2,3-dihydrofuran-5-acetate + CO2 (R03470, EC 4.1.1.44). Catalysed by 4-carboxymuconolactone decarboxylase: QU709_35705, QU709_39270, QU709_44475; 3-oxoadipate enol-lactonase / 4-carboxymuconolactone decarboxylase: pcaD, pcaC.
2',3'-Cyclic AMP <=> 3'-AMP. 2',3'-Cyclic AMP + H2O <=> 3'-AMP (R03537, EC 3.1.4.16). Catalysed by 2',3'-cyclic-nucleotide 2'-phosphodiesterase / 3'-nucleotidase: QU709_18995, QU709_32795.
3'-AMP <=> Adenosine. 3'-AMP + H2O <=> Adenosine + Orthophosphate (R01562, EC 3.1.3.6). Catalysed by 2',3'-cyclic-nucleotide 2'-phosphodiesterase / 3'-nucleotidase: QU709_18995, QU709_32795.
2',3'-Cyclic UMP <=> 3'-UMP. 2',3'-Cyclic UMP + H2O <=> 3'-UMP (R03538, EC 3.1.4.16). Catalysed by 2',3'-cyclic-nucleotide 2'-phosphodiesterase / 3'-nucleotidase: QU709_18995, QU709_32795.
3'-UMP <=> Uridine. 3'-UMP + H2O <=> Uridine + Orthophosphate (R01877, EC 3.1.3.6). Catalysed by 2',3'-cyclic-nucleotide 2'-phosphodiesterase / 3'-nucleotidase: QU709_18995, QU709_32795.
Carbamate <=> Carbamoyl phosphate. ATP + Carbamate <=> ADP + Carbamoyl phosphate (R01395, EC 6.3.5.5). Catalysed by carbamoyl-phosphate synthase large subunit: carB; carbamoyl-phosphate synthase small subunit: carA.
D-Allose 6-phosphate <=> D-Allulose 6-phosphate (R09030, EC 5.3.1.6). Catalysed by ribose 5-phosphate isomerase B: QU709_28185, QU709_41205.
L-Selenocysteine <=> L-Alanine + Hydrogen selenide. L-Selenocysteine + Reduced acceptor <=> Hydrogen selenide + L-Alanine + Acceptor (R03599, EC 4.4.1.16). Catalysed by cysteine desulfurase / selenocysteine lyase: QU709_33425.
5,6-Dihydroxyindole <=> Indole-5,6-quinone. 2 5,6-Dihydroxyindole + Oxygen <=> 2 Indole-5,6-quinone + 2 H2O (R04884, EC 1.14.18.1). Catalysed by tyrosinase: QU709_27720, QU709_43195.
2-Dehydro-3-deoxy-L-fuconate <=> L-Fuconate. L-Fuconate <=> 2-Dehydro-3-deoxy-L-fuconate + H2O (R03688, EC 4.2.1.68). Catalysed by L-fuconate dehydratase: QU709_03565.
Aminoacetone <=> Methylglyoxal. Aminoacetone + H2O + Oxygen <=> Methylglyoxal + Ammonia + Hydrogen peroxide (R02529, EC 1.4.3.21, 1.4.3.4). Catalysed by monoamine oxidase: QU709_45910; primary-amine oxidase: QU709_08585.
Phylloquinone <=> Phylloquinol. Phylloquinone + NADH + H+ <=> Phylloquinol + NAD+ (R03816, EC 1.6.5.2). Catalysed by NAD(P)H dehydrogenase (quinone): QU709_18800; NAD(P)H dehydrogenase (quinone): QU709_16905.
Glutaminyl-tRNA <=> L-Glutamyl-tRNA(Gln). Glutaminyl-tRNA + L-Glutamate + Orthophosphate + ADP <=> L-Glutamyl-tRNA(Gln) + L-Glutamine + ATP + H2O (R03905, EC 6.3.5.7). Catalysed by aspartyl-tRNA(Asn)/glutamyl-tRNA(Gln) amidotransferase subunit A: gatA (QU709_11885), QU709_26925; aspartyl-tRNA(Asn)/glutamyl-tRNA(Gln) amidotransferase subunit B: gatB (QU709_11875); aspartyl-tRNA(Asn)/glutamyl-tRNA(Gln) amidotransferase subunit C: gatC (QU709_11890).
2',3'-Cyclic CMP <=> 3'-CMP. 2',3'-Cyclic CMP + H2O <=> 3'-CMP (R03929, EC 3.1.4.16). Catalysed by 2',3'-cyclic-nucleotide 2'-phosphodiesterase / 3'-nucleotidase: QU709_18995, QU709_32795.
3'-CMP <=> Cytidine. 3'-CMP + H2O <=> Cytidine + Orthophosphate (R02370, EC 3.1.3.6). Catalysed by 2',3'-cyclic-nucleotide 2'-phosphodiesterase / 3'-nucleotidase: QU709_18995, QU709_32795.
3-Hydroxyisovaleryl-CoA <=> 3-Methylcrotonyl-CoA. 3-Hydroxyisovaleryl-CoA <=> 3-Methylcrotonyl-CoA + H2O (R04137, EC 4.2.1.17). Catalysed by enoyl-CoA hydratase: QU709_12165; 3-hydroxyacyl-CoA dehydrogenase / enoyl-CoA hydratase / 3-hydroxybutyryl-CoA epimerase: QU709_04850.
Globoside <=> alpha-D-Galactosyl-(1->4)-beta-D-galactosyl-(1->4)-beta-D-glucosyl-(1<->1)-ceramide. alpha-D-Galactosyl-(1->4)-beta-D-galactosyl-(1->4)-beta-D-glucosyl-(1<->1)-ceramide + N-Acetyl-D-galactosamine <=> Globoside + H2O (R04184, EC 3.2.1.52). Catalysed by hexosaminidase: QU709_03650, QU709_15485, QU709_26300.
alpha-D-Galactosyl-(1->4)-beta-D-galactosyl-(1->4)-beta-D-glucosyl-(1<->1)-ceramide <=> Lactosylceramide. alpha-D-Galactosyl-(1->4)-beta-D-galactosyl-(1->4)-beta-D-glucosyl-(1<->1)-ceramide + H2O <=> D-Galactose + Lactosylceramide (R03618, EC 3.2.1.22). Catalysed by alpha-galactosidase: QU709_01525, QU709_04575, QU709_45295, QU709_45305.
(2S,3S)-3-Hydroxy-2-methylbutanoyl-CoA <=> 2-Methylacetoacetyl-CoA. (2S,3S)-3-Hydroxy-2-methylbutanoyl-CoA + NAD+ <=> 2-Methylacetoacetyl-CoA + NADH + H+ (R04203, EC 1.1.1.35). Catalysed by 3-hydroxyacyl-CoA dehydrogenase / enoyl-CoA hydratase / 3-hydroxybutyryl-CoA epimerase: QU709_04850.
(2S,3S)-3-Hydroxy-2-methylbutanoyl-CoA <=> 2-Methylbut-2-enoyl-CoA. (2S,3S)-3-Hydroxy-2-methylbutanoyl-CoA <=> 2-Methylbut-2-enoyl-CoA + H2O (R04204, EC 4.2.1.17). Catalysed by enoyl-CoA hydratase: QU709_12165; 3-hydroxyacyl-CoA dehydrogenase / enoyl-CoA hydratase / 3-hydroxybutyryl-CoA epimerase: QU709_04850.
2-Methylbut-2-enoyl-CoA <=> (S)-2-Methylbutanoyl-CoA. (S)-2-Methylbutanoyl-CoA + Acceptor <=> 2-Methylbut-2-enoyl-CoA + Reduced acceptor (R03172, EC 1.3.8.5, 1.3.8.7). Catalysed by acyl-CoA dehydrogenase: QU709_09580, QU709_12065, QU709_34980, QU709_44390, QU709_44440, QU709_44650; short-chain 2-methylacyl-CoA dehydrogenase: QU709_27195.
(1E)-4-Oxobut-1-ene-1,2,4-tricarboxylate <=> (1E,3E)-4-Hydroxybuta-1,3-diene-1,2,4-tricarboxylate (R07839, EC 5.3.2.8). Catalysed by 4-oxalomesaconate tautomerase: QU709_04030.
4-Hydroxyphenylethanol <=> 4-Hydroxyphenylacetaldehyde. 4-Hydroxyphenylethanol + NAD+ <=> 4-Hydroxyphenylacetaldehyde + NADH + H+ (R04304, EC 1.1.1.90). Catalysed by aryl-alcohol dehydrogenase: QU709_00950.
O-1-Alk-1-enyl-2-acyl-sn-glycero-3-phosphoethanolamine <=> 1-Alkenyl-2-acylglycerol. O-1-Alk-1-enyl-2-acyl-sn-glycero-3-phosphoethanolamine + H2O <=> 1-Alkenyl-2-acylglycerol + Ethanolamine phosphate (R07381, EC 3.1.4.3). Catalysed by phospholipase C: QU709_05090.
4-Carboxy-4-hydroxy-2-oxoadipate <=> (1E)-4-Oxobut-1-ene-1,2,4-tricarboxylate. 4-Carboxy-4-hydroxy-2-oxoadipate <=> (1E)-4-Oxobut-1-ene-1,2,4-tricarboxylate + H2O (R04478, EC 4.2.1.83). Catalysed by 4-oxalomesaconate hydratase: QU709_04040.
N-Acetyl-D-galactosaminyl-(N-acetylneuraminyl)-D-galactosyl-D-glucosylceramide <=> GM3. N-Acetyl-D-galactosaminyl-(N-acetylneuraminyl)-D-galactosyl-D-glucosylceramide + H2O <=> GM3 + N-Acetyl-D-galactosamine (R04586, EC 3.2.1.52). Catalysed by hexosaminidase: QU709_03650, QU709_15485, QU709_26300.
GM3 <=> Lactosylceramide. Lactosylceramide + N-Acetylneuraminate <=> GM3 + H2O (R03491, EC 3.2.1.18). Catalysed by sialidase-1: QU709_06375, QU709_28865.
3-(3-Hydroxyphenyl)propanoic acid <=> 3-(2,3-Dihydroxyphenyl)propanoate. 3-(3-Hydroxyphenyl)propanoic acid + Oxygen + NADH + H+ <=> 3-(2,3-Dihydroxyphenyl)propanoate + H2O + NAD+ (R06786, EC 1.14.13.127). Catalysed by 3-(3-hydroxy-phenyl)propionate hydroxylase: QU709_10500, QU709_37435.
Phenylpropanoate <=> cis-3-(Carboxy-ethyl)-3,5-cyclo-hexadiene-1,2-diol. Phenylpropanoate + Oxygen + NADH + H+ <=> cis-3-(Carboxy-ethyl)-3,5-cyclo-hexadiene-1,2-diol + NAD+ (R06782, EC 1.14.12.19). Catalysed by 3-phenylpropionate/trans-cinnamate dioxygenase ferredoxin reductase component: QU709_02960, QU709_05455, QU709_06680, QU709_29200, QU709_32245, QU709_37465; 3-phenylpropionate/trans-cinnamate dioxygenase ferredoxin component: QU709_33415.
5-Hydroxyindoleacetaldehyde <=> 5-Hydroxyindoleacetate. 5-Hydroxyindoleacetaldehyde + NAD+ + H2O <=> 5-Hydroxyindoleacetate + H+ + NADH (R04903, EC 1.2.1.3). Catalysed by aldehyde dehydrogenase (NAD+): QU709_05235, QU709_15190, QU709_18265, QU709_30915, QU709_34885, QU709_37620, QU709_43010, QU709_44495, QU709_45430.
5-Hydroxykynurenamine <=> 4,6-Dihydroxyquinoline. 5-Hydroxykynurenamine + H2O + Oxygen <=> 4,6-Dihydroxyquinoline + Ammonia + Hydrogen peroxide + H2O (R04908, EC 1.4.3.4). Catalysed by monoamine oxidase: QU709_45910.
5-Hydroxykynurenamine <=> 5-Hydroxykynurenine. 5-Hydroxykynurenamine + CO2 <=> 5-Hydroxykynurenine (R04909, EC 4.1.1.28). Catalysed by aromatic-L-amino-acid/L-tryptophan decarboxylase: QU709_00110.
Se-Methyl-L-selenocysteine <=> Methaneselenol. Se-Methyl-L-selenocysteine + H2O <=> Pyruvate + Ammonia + Methaneselenol (R09366, EC 4.4.1.1). Catalysed by cystathionine gamma-lyase: QU709_21220.
L-Selenocysteine <=> L-Selenocystathionine. O-Phosphorylhomoserine + L-Selenocysteine <=> L-Selenocystathionine + Orthophosphate (R04944, EC 2.5.1.48). Catalysed by cystathionine gamma-synthase: QU709_14930.
L-Selenocystathionine <=> Selenohomocysteine. L-Selenocystathionine + H2O <=> Selenohomocysteine + Ammonia + Pyruvate (R04941, EC 4.4.1.13). Catalysed by cysteine-S-conjugate beta-lyase: QU709_00330.
Selenohomocysteine <=> L-Selenomethionine. Selenohomocysteine + 5-Methyltetrahydropteroyltri-L-glutamate <=> L-Selenomethionine + Tetrahydropteroyltri-L-glutamate (R09365, EC 2.1.1.13, 2.1.1.14). Catalysed by 5-methyltetrahydrofolate--homocysteine methyltransferase: metH; 5-methyltetrahydropteroyltriglutamate--homocysteine methyltransferase: metE.
L-Selenomethionine <=> Methaneselenol. L-Selenomethionine + H2O <=> Methaneselenol + Ammonia + 2-Oxobutanoate (R04770, EC 4.4.1.1). Catalysed by cystathionine gamma-lyase: QU709_21220.
L-Selenomethionine <=> Selenomethionyl-tRNA(Met). ATP + L-Selenomethionine + tRNA(Met) <=> AMP + Diphosphate + Selenomethionyl-tRNA(Met) (R04773, EC 6.1.1.10). Catalysed by methionyl-tRNA synthetase: metG (QU709_20525).
L-Selenocysteine <=> L-Selenocystathionine. O-Succinyl-L-homoserine + L-Selenocysteine <=> L-Selenocystathionine + Succinate (R04946, EC 2.5.1.48). Catalysed by cystathionine gamma-synthase: QU709_14930.
D-Urobilinogen <=> Bilirubin beta-diglucuronide. Bilirubin beta-diglucuronide + 2 H2O + 3 Reduced acceptor <=> D-Urobilinogen + 2 D-Glucuronate + 3 Acceptor (R04979, EC 3.2.1.31). Catalysed by beta-glucuronidase: uidA.
GA2 <=> Lactosylceramide. GA2 + H2O <=> Lactosylceramide + N-Acetyl-D-galactosamine (R03492, EC 3.2.1.52). Catalysed by hexosaminidase: QU709_03650, QU709_15485, QU709_26300.
2',3'-Cyclic GMP <=> Guanosine 3'-phosphate. 2',3'-Cyclic GMP + H2O <=> Guanosine 3'-phosphate (R05135, EC 3.1.4.16). Catalysed by 2',3'-cyclic-nucleotide 2'-phosphodiesterase / 3'-nucleotidase: QU709_18995, QU709_32795.
Guanosine 3'-phosphate <=> Guanosine. Guanosine 3'-phosphate + H2O <=> Guanosine + Orthophosphate (R02148, EC 3.1.3.6). Catalysed by 2',3'-cyclic-nucleotide 2'-phosphodiesterase / 3'-nucleotidase: QU709_18995, QU709_32795.
trans-3-Chloroacrylic acid <=> trans-3-Chloroallyl aldehyde. trans-3-Chloroallyl aldehyde + H2O <=> trans-3-Chloroacrylic acid + 2 H+ (R05237, EC 1.2.1.3). Catalysed by aldehyde dehydrogenase (NAD+): QU709_05235, QU709_15190, QU709_18265, QU709_30915, QU709_34885, QU709_37620, QU709_43010, QU709_44495, QU709_45430.
trans-3-Chloroallyl aldehyde <=> trans-3-Chloro-2-propene-1-ol. trans-3-Chloro-2-propene-1-ol + NAD+ <=> trans-3-Chloroallyl aldehyde + NADH + H+ (R05233, EC 1.1.1.1). Catalysed by alcohol dehydrogenase: QU709_02080, QU709_24430; S-(hydroxymethyl)glutathione dehydrogenase / alcohol dehydrogenase: QU709_31060, QU709_34890; alcohol dehydrogenase, propanol-preferring: QU709_43175.
cis-3-Chloroacrylic acid <=> cis-3-Chloroallyl aldehyde. cis-3-Chloroallyl aldehyde + H2O <=> cis-3-Chloroacrylic acid + 2 H+ (R05238, EC 1.2.1.3). Catalysed by aldehyde dehydrogenase (NAD+): QU709_05235, QU709_15190, QU709_18265, QU709_30915, QU709_34885, QU709_37620, QU709_43010, QU709_44495, QU709_45430.
cis-3-Chloroallyl aldehyde <=> cis-3-Chloro-2-propene-1-ol. cis-3-Chloro-2-propene-1-ol + NAD+ <=> cis-3-Chloroallyl aldehyde + NADH + H+ (R05234, EC 1.1.1.1). Catalysed by alcohol dehydrogenase: QU709_02080, QU709_24430; S-(hydroxymethyl)glutathione dehydrogenase / alcohol dehydrogenase: QU709_31060, QU709_34890; alcohol dehydrogenase, propanol-preferring: QU709_43175.
Chloroacetic acid <=> Chloroacetaldehyde. Chloroacetaldehyde + NAD+ + H2O <=> Chloroacetic acid + NADH + H+ (R05286, EC 1.2.1.3). Catalysed by aldehyde dehydrogenase (NAD+): QU709_05235, QU709_15190, QU709_18265, QU709_30915, QU709_34885, QU709_37620, QU709_43010, QU709_44495, QU709_45430.
Chloroacetic acid <=> Glycolate. Chloroacetic acid + H2O <=> Glycolate + Hydrochloric acid (R05287, EC 3.8.1.2, 3.8.1.3). Catalysed by 2-haloacid dehalogenase: QU709_41405, QU709_45370; haloacetate dehalogenase: QU709_03205, QU709_42540, QU709_43820.
Adipate semialdehyde <=> Adipate. Adipate semialdehyde + NADP+ + H2O <=> Adipate + NADPH + H+ (R05099, EC 1.2.1.4). Catalysed by NADP-dependent aldehyde dehydrogenase: QU709_33825.
2-Chloromaleylacetate <=> 2-Maleylacetate. 2-Chloromaleylacetate + NADH <=> 2-Maleylacetate + NAD+ + Cl- (R05355, EC 1.3.1.32). Catalysed by maleylacetate reductase: QU709_05340, QU709_40800.
cis-2-Chloro-4-carboxymethylenebut-2-en-1,4-olide <=> 2-Chloromaleylacetate. cis-2-Chloro-4-carboxymethylenebut-2-en-1,4-olide + H2O <=> 2-Chloromaleylacetate (R05511, EC 3.1.1.45). Catalysed by carboxymethylenebutenolidase: QU709_02235, QU709_43035, QU709_43790, QU709_45135, QU709_45210.
4-Chlorophenol <=> 4-Chlorocatechol. 4-Chlorophenol + Oxygen + NADPH + H+ <=> 4-Chlorocatechol + NADP+ + H2O (R05441, EC 1.14.13.20). Catalysed by 2,4-dichlorophenol 6-monooxygenase: QU709_40790.
Cobalt-precorrin 3 <=> Cobalt-precorrin 4. Cobalt-precorrin 3 + S-Adenosyl-L-methionine <=> Cobalt-precorrin 4 + S-Adenosyl-L-homocysteine (R05809, EC 2.1.1.131). Catalysed by cobalt-precorrin 5A hydrolase / cobalt-factor III methyltransferase / precorrin-3B C17-methyltransferase: cobJ.
Phenanthrene-3,4-diol <=> 2-Hydroxy-2H-benzo[h]chromene-2-carboxylate. Phenanthrene-3,4-diol + Oxygen <=> 2-Hydroxy-2H-benzo[h]chromene-2-carboxylate (R05650, EC 1.13.11.-). Catalysed by extradiol dioxygenase: QU709_02415.
L-Allothreonine <=> Glycine. L-Allothreonine <=> Glycine + Acetaldehyde (R06171, EC 4.1.2.48). Catalysed by threonine aldolase: QU709_39830.
(R,R)-Tartaric acid <=> 2-Hydroxy-3-oxosuccinate. (R,R)-Tartaric acid + NAD+ <=> 2-Hydroxy-3-oxosuccinate + NADH + H+ (R06180, EC 1.1.1.93). Catalysed by tartrate dehydrogenase/decarboxylase / D-malate dehydrogenase: QU709_42230.
4-Fluoromuconolactone <=> 2-Maleylacetate. 4-Fluoromuconolactone + H2O <=> 2-Maleylacetate + Hydrofluoric acid (R08121, EC 3.1.1.45). Catalysed by carboxymethylenebutenolidase: QU709_02235, QU709_43035, QU709_43790, QU709_45135, QU709_45210.
1D-chiro-Inositol <=> 1-Keto-D-chiro-inositol. 1D-chiro-Inositol + NAD+ <=> 1-Keto-D-chiro-inositol + NADH + H+ (R09951, EC 1.1.1.369). Catalysed by myo-inositol 2-dehydrogenase / D-chiro-inositol 1-dehydrogenase: QU709_04100, QU709_04115, QU709_07495, QU709_40020, QU709_42360.
Linamarin <=> Acetone cyanohydrin. Linamarin + H2O <=> Acetone cyanohydrin + beta-D-Glucose (R10040, EC 3.2.1.21). Catalysed by beta-glucosidase: QU709_05580, QU709_09040, QU709_10995, QU709_11670, QU709_26170, QU709_30470, QU709_44550; beta-glucosidase: QU709_06065, QU709_27030, QU709_28825.
(S)-2-Aminobutanoate <=> 2-Oxobutanoate. (S)-2-Aminobutanoate + 2-Oxoglutarate <=> 2-Oxobutanoate + L-Glutamate (R10991, EC 2.6.1.42). Catalysed by branched-chain amino acid aminotransferase: QU709_11720, QU709_35960.
(S)-2-Aminobutanoate <=> gamma-L-Glutamyl-L-2-aminobutyrate. ATP + L-Glutamate + (S)-2-Aminobutanoate <=> ADP + Orthophosphate + gamma-L-Glutamyl-L-2-aminobutyrate (R10993, EC 6.3.2.2). Catalysed by glutamate---cysteine ligase: egtA.
Bilirubin <=> Biliverdin. Bilirubin + Oxidised coenzyme F420-(gamma-Glu)n <=> Biliverdin + Reduced coenzyme F420-(gamma-Glu)n (R12481, EC 1.3.98.-). Catalysed by F420H(2)-dependent biliverdin reductase: QU709_19185, QU709_27775, QU709_38470.
Daidzin <=> Daidzein. Daidzin + H2O <=> Daidzein + beta-D-Glucose (R13051, EC 3.2.1.21). Catalysed by beta-glucosidase: QU709_05580, QU709_09040, QU709_10995, QU709_11670, QU709_26170, QU709_30470, QU709_44550; beta-glucosidase: QU709_06065, QU709_27030, QU709_28825.
Acyl-[acyl-carrier protein] + Malonyl-[acyl-carrier protein] <=> 3-Oxoacyl-[acyl-carrier protein] + CO2 + Acyl-carrier protein (R02768, EC 2.3.1.179). Catalysed by 3-oxoacyl-[acyl-carrier-protein] synthase II: QU709_20170, QU709_24620, QU709_30490, QU709_42050.

[Other genes on the map]
QU709_25210: fatty acid desaturase [K00507; EC 1.14.19.1]
atpB (QU709_12760): F0F1 ATP synthase subunit A [K02108]
QU709_12750: F0F1 ATP synthase subunit B [K02109]
atpE (QU709_12755): ATP synthase F0 subunit C [K02110]
atpA (QU709_12740): F0F1 ATP synthase subunit alpha [K02111; EC 7.1.2.2, 7.2.2.1]
atpD (QU709_12730): F0F1 ATP synthase subunit beta [K02112; EC 7.1.2.2, 7.2.2.1]
QU709_12745: F0F1 ATP synthase subunit delta [K02113]
QU709_12725: F0F1 ATP synthase subunit epsilon [K02114]
QU709_12735: F0F1 ATP synthase subunit gamma [K02115]
ctaD (QU709_32000): cytochrome c oxidase subunit I [K02274; EC 7.1.1.9]
ctaD (QU709_34560): cytochrome c oxidase subunit I [K02274; EC 7.1.1.9]
coxB (QU709_31995): cytochrome c oxidase subunit II [K02275; EC 7.1.1.9]
QU709_32020: heme-copper oxidase subunit III [K02276; EC 7.1.1.9]
nagB (QU709_13320): glucosamine-6-phosphate deaminase [K02564; EC 3.5.99.6]
QU709_32335: penicillin-binding protein 2 [K03587; EC 3.4.16.4]
QU709_06985: FAD-dependent oxidoreductase [K03885; EC 1.6.5.9]
QU709_19770: FAD-dependent oxidoreductase [K03885; EC 1.6.5.9]
QU709_22370: NAD(P)/FAD-dependent oxidoreductase [K03885; EC 1.6.5.9]
QU709_25405: NAD(P)/FAD-dependent oxidoreductase [K03885; EC 1.6.5.9]
QU709_43470: NAD(P)/FAD-dependent oxidoreductase [K03885; EC 1.6.5.9]
QU709_45095: FAD-dependent oxidoreductase [K03885; EC 1.6.5.9]
QU709_32025: c-type cytochrome [K03889; EC 7.1.1.8]
QU709_32030: Rieske 2Fe-2S domain-containing protein [K03890; EC 7.1.1.8]
QU709_00790: cytochrome bc complex cytochrome b subunit [K03891; EC 7.1.1.8]
QU709_32035: cytochrome bc complex cytochrome b subunit [K03891; EC 7.1.1.8]
QU709_32695: cytochrome bc complex cytochrome b subunit [K03891; EC 7.1.1.8]
QU709_12940: penicillin-binding transpeptidase domain-containing protein [K05364]
QU709_20880: penicillin-binding transpeptidase domain-containing protein [K05364]
QU709_33800: penicillin-binding transpeptidase domain-containing protein [K05364]
QU709_14400: transglycosylase domain-containing protein [K05366; EC 2.4.99.28, 3.4.16.4]
mrdA (QU709_28300): penicillin-binding protein 2 [K05515; EC 3.4.16.4]
QU709_15605: DUF5136 domain-containing protein [K07258; EC 3.4.16.4]
QU709_20685: D-alanyl-D-alanine carboxypeptidase [K07258; EC 3.4.16.4]
QU709_24310: D-alanyl-D-alanine carboxypeptidase [K07258; EC 3.4.16.4]
QU709_41740: serine hydrolase [K07258; EC 3.4.16.4]
dacB (QU709_18210): D-alanyl-D-alanine carboxypeptidase/D-alanyl-D-alanine-endopeptidase [K07259; EC 3.4.16.4, 3.4.21.-]
QU709_40335: M15 family metallopeptidase [K07260; EC 3.4.17.14]
QU709_06150: lysine N(6)-hydroxylase/L-ornithine N(5)-oxygenase family protein [K10531; EC 1.14.13.195, 1.14.13.196]
QU709_27590: hypothetical protein [K13687; EC 2.4.2.-]
QU709_14485: glycosyltransferase family 39 protein [K14340; EC 2.4.1.-]
QU709_30815: glycosyltransferase family 39 protein [K14340; EC 2.4.1.-]
QU709_16020: DoxX family protein [K16937; EC 1.8.5.2]
QU709_24000: DoxX family membrane protein [K16937; EC 1.8.5.2]
QU709_27555: C45 family peptidase [K19200]
gntD (QU709_45565): guanitoxin biosynthesis L-enduracididine beta-hydroxylase GntD [K20157; EC 1.14.11.40]
QU709_17560: flavin reductase family protein [K21297; EC 1.5.1.36]
QU709_03180: acyl-CoA desaturase [K22769; EC 1.14.19.-]
QU709_03185: ferredoxin reductase [K22770]
QU709_45590: alcohol dehydrogenase catalytic domain-containing protein [K22969; EC 1.1.1.47]
QU709_32005: cytochrome c oxidase subunit 4 [K27109; EC 7.1.1.9]

[Modules complete in this genome]
Valine/isoleucine biosynthesis, pyruvate => valine / 2-oxobutanoate => isoleucine (M00019)
Serine biosynthesis, glycerate-3P => serine (M00020)
Cysteine biosynthesis, serine => cysteine (M00021)
GABA (gamma-Aminobutyrate) shunt (M00027)
C10-C20 isoprenoid biosynthesis, bacteria (M00364)
C10-C20 isoprenoid biosynthesis, archaea (M00365)
Histidine biosynthesis, PRPP => histidine (M00026)
Ornithine biosynthesis, glutamate => ornithine (M00028)
Methionine degradation (M00035)
De novo purine biosynthesis, PRPP + glutamine => IMP (M00048)
Adenine ribonucleotide biosynthesis, IMP => ADP,ATP (M00049)
Guanine ribonucleotide biosynthesis, IMP => GDP,GTP (M00050)
Pyrimidine ribonucleotide biosynthesis, UMP => UDP/UTP,CDP/CTP (M00052)
Ectoine biosynthesis, aspartate => ectoine (M00033)
Deoxyribonucleotide biosynthesis, ADP/GDP/CDP/UDP => dATP/dGTP/dCTP/dUTP (M00053)
beta-Oxidation, acyl-CoA synthesis (M00086)
GABA biosynthesis, eukaryotes, putrescine => GABA (M00135)
Cysteine biosynthesis, homocysteine + serine => cysteine (M00338)
NADH:quinone oxidoreductase, prokaryotes (M00144)
Succinate dehydrogenase, prokaryotes (M00149)
Citrate cycle, first carbon oxidation, oxaloacetate => 2-oxoglutarate (M00010)
Citrate cycle, second carbon oxidation, 2-oxoglutarate => oxaloacetate (M00011)
Glycolysis, core module involving three-carbon compounds (M00002)
Gluconeogenesis, oxaloacetate => fructose-6P (M00003)
Pentose phosphate pathway (Pentose phosphate cycle) (M00004)
PRPP biosynthesis, ribose-5P => PRPP (M00005)
Pentose phosphate pathway, oxidative phase, glucose-6P => ribulose-5P (M00006)
Glycolysis (Embden-Meyerhof pathway), glucose => pyruvate (M00001)
NAD biosynthesis, aspartate => quinolinate => NAD (M00115)
Pantothenate biosynthesis, valine/L-aspartate => pantothenate (M00119)
Pentose phosphate pathway, non-oxidative phase, fructose-6P => ribose-5P (M00007)
Citrate cycle (TCA cycle, Krebs cycle) (M00009)
Proline biosynthesis, glutamate => proline (M00015)
Lysine biosynthesis, succinyl-DAP pathway, aspartate => lysine (M00016)
Threonine biosynthesis, aspartate => homoserine => threonine (M00018)
Coenzyme A biosynthesis, pantothenate => CoA (M00120)
Cobalamin biosynthesis, cobyrinate a,c-diamide => cobalamin (M00122)
Biotin biosynthesis, pimeloyl-ACP/CoA => biotin (M00123)
C5 isoprenoid biosynthesis, non-mevalonate pathway (M00096)
Propanoyl-CoA metabolism, propanoyl-CoA => succinyl-CoA (M00741)
Assimilatory sulfate reduction, sulfate => H2S (M00176)
Purine degradation, xanthine => urea (M00546)
Cytochrome bc1 complex respiratory unit (M00151)
Cytochrome c oxidase, prokaryotes (M00155)
Glycine cleavage system (M00621)
Galactose degradation, Leloir pathway, galactose => alpha-D-glucose-1P (M00632)
UDP-Gal biosynthesis, Gal => UDP-Gal (M00554)
Isoleucine biosynthesis, threonine => 2-oxobutanoate => isoleucine (M00570)
F-type ATPase, prokaryotes and chloroplasts (M00157)
Phosphate acetyltransferase-acetate kinase pathway, acetyl-CoA => acetate (M00579)
Leucine biosynthesis, 2-oxoisovalerate => 2-oxoisocaproate (M00432)
CAM (Crassulacean acid metabolism), dark (M00168)
Pyruvate oxidation, pyruvate => acetyl-CoA (M00307)
beta-Oxidation (M00087)
Phosphatidylethanolamine (PE) biosynthesis, PA => PS => PE (M00093)
Arginine biosynthesis, ornithine => arginine (M00844)
Siroheme biosynthesis, glutamyl-tRNA => siroheme (M00846)
dTDP-L-Rha biosynthesis, Glc-1P => dTDP-L-Rha (M00793)
Lipoic acid biosynthesis, plants and bacteria, octanoyl-ACP => dihydrolipoyl-E2/H (M00881)
Pyrimidine deoxyribonucleotide biosynthesis, UDP => dTTP (M00938)
Proline degradation, proline => glutamate (M00970)
Proline metabolism (M00972)
Heme biosynthesis, bacteria, glutamyl-tRNA => coproporphyrin III => heme (M00926)
UDP-GlcNAc biosynthesis, prokaryotes, Fru-6P => UDP-GlcNAc (M00909)
Adenine ribonucleotide degradation, AMP => Urate (M00958)
Pyridoxal phosphate biosynthesis, R5P + glyceraldehyde-3P + glutamine => pyridoxal-P (M00916)
Menaquinone biosynthesis, futalosine pathway (M00930)
UDP-MurNAc biosynthesis, Fru-6P => UDP-MurNAc (M00995)
Ornithine-ammonia cycle (M00978)
GDP-Man biosynthesis, Fru-6P => GDP-Man (M01000)
